One subsystem of 0349f526-7816-4a7d-9967-1f75dd9ff00a (blhansen/GEM_method_review), a genome-scale metabolic model of an organism or community that the file does not name: 7 reactions and 28 genes.
The model file names no subsystems; reactions are grouped by the subsystem or pathway that their identifiers have in BiGG, VMH, KEGG or MetaCyc, so a group may be only a fragment of its pathway.

1. alcohol dehydrogenase (L-lactaldehyde), EC 1.1.1.21, 1.1.1.6, 1.1.1.78
   (S)-lactaldehyde + NAD(1-) → H+ + methylglyoxal + NADH(2-)  (cytoplasm)
   Genes: HGNC:16354 or (HGNC:249 and HGNC:250) or (HGNC:249 and HGNC:251) or HGNC:249 or (HGNC:250 and HGNC:251) or HGNC:250 or HGNC:251 or HGNC:252 or HGNC:253 or HGNC:255 or HGNC:256 or HGNC:28697

2. D-Lactaldehyde:NAD+ oxidoreductase (glutathione-formylating)
   glutathionate(1-) + (R)-lactaldehyde + NAD(1-) ⇌ H+ + (R)-S-lactoylglutathionate(1-) + NADH(2-)  (cytoplasm)
   Genes: HGNC:253

3. aldose reductase (acetol)
   hydroxyacetone + H+ + NADPH(4-) → (S)-propane-1,2-diol + NADP(3-)  (cytoplasm)
   Genes: HGNC:380 or HGNC:381 or HGNC:389

4. glycine-cleavage complex (lipoamide), mitochondrial, EC 1.8.1, 1.8.1.4
   dihydrolipoamide + NAD(1-) ⇌ H+ + lipoamide + NADH(2-)  (mitochondrion)
   Genes: HGNC:2898 and HGNC:4208 and HGNC:4313 and HGNC:473

5. L-lactate dehydrogenase, EC 1.1.1.27
   (S)-lactate + NAD(1-) ⇌ H+ + NADH(2-) + pyruvate  (mitochondrion)
   Genes: HGNC:19708 or HGNC:6535 or HGNC:6541

6. lactaldehyde dehydrogenase, EC 1.2.1.23, 1.2.1.3
   H2O + (R)-lactaldehyde + NAD(1-) → 2 H+ + (R)-lactate + NADH(2-)  (cytoplasm)
   Genes: HGNC:15472 or HGNC:402 or HGNC:403 or HGNC:405 or HGNC:409 or HGNC:410 or HGNC:411 or HGNC:412 or HGNC:877

7. oxaloacetate decarboxylase, EC 1.1.1.38, 1.1.1.40, 4.1.1.3
   H+ + oxaloacetate(2-) → CO2 + pyruvate  (cytoplasm)

Subsystem: Pyruvate metabolism